One subsystem of 2420308.3 (emmamglass/PATHGENN), a genome-scale metabolic model of Streptococcus sp. FDAARGOS_520: 3 reactions and 6 genes.
The model file names no subsystems; reactions are grouped by the subsystem or pathway that their identifiers have in BiGG, VMH, KEGG or MetaCyc, so a group may be only a fragment of its pathway.
The model names genes by KEGG entries, such as sag:SAG0199. These are probably homologs, not this organism's own genes.

- D-fructose-6-phosphate + Glyceraldehyde3-phosphate <=> D-Erythrose4-phosphate + D-Xylulose5-phosphate in the cytosol. Transketolase, Putative (EC 2.2.1.1), encoded by sag:SAG0199 or apv:Apar_0129 or sag:SAG0200 or sak:SAK_0350.
- Glycerone-phosphate + D-Erythrose4-phosphate <=> Sedoheptulose 1,7-bisphosphate in the cytosol. Sedoheptulose 1,7-Bisphosphate D-Glyceraldehyde-3-Phosphate-Lyase (EC 4.1.2.-, 4.1.2.13), encoded by sag:SAG0127.
- 6-O-phosphonato-beta-D-fructofuranose + Phosphate => H2O + Acetylphosphate + D-Erythrose4-phosphate in the cytosol. D-fructose-6-phosphate D-erythrose-4-phosphate-lyase (adding phosphate, acetyl-phosphate-forming) (EC 4.1.2.22), encoded by sag:SAG1799.

Genes: sag:SAG0199, apv:Apar_0129, sag:SAG0200, sak:SAK_0350, sag:SAG0127, sag:SAG1799

Subsystem: Carbon fixation in photosynthetic organisms